One subsystem of modelKMX_BGL (edkerk/pcSecYeastSpecies), a genome-scale metabolic model of an organism or community that the file does not name: 21465 reactions and 269 genes (part 39 of 97).
The model file names no subsystems; reactions are grouped by the subsystem or pathway that their identifiers have in BiGG, VMH, KEGG or MetaCyc, so a group may be only a fragment of its pathway.

6416. r_1383_7_rvs_complex_formation
   KLMA 30672 folding [vacuole] => r 1383 7 rvs complex [cytoplasm]

6417. r_1389_2_fwd_complex_formation
   KLMA 60073 folding [vacuole] => r 1389 2 fwd complex [cytoplasm]

6418. r_1389_2_rvs_complex_formation
   KLMA 60073 folding [vacuole] => r 1389 2 rvs complex [cytoplasm]

6419. r_1401_3_complex_formation
   KLMA_10102_folding [vacuolar membrane] => r 1401 3 complex [cytoplasm]

6420. r_1401_4_complex_formation
   KLMA_70424_folding [vacuolar membrane] => r 1401 4 complex [cytoplasm]

6421. r_1401_5_complex_formation
   KLMA_80233_folding [vacuolar membrane] => r 1401 5 complex [cytoplasm]

6422. r_1402_3_complex_formation
   KLMA_10102_folding [vacuolar membrane] => r 1402 3 complex [cytoplasm]

6423. r_1402_4_complex_formation
   KLMA_70424_folding [vacuolar membrane] => r 1402 4 complex [cytoplasm]

6424. r_1402_5_complex_formation
   KLMA_80233_folding [vacuolar membrane] => r 1402 5 complex [cytoplasm]

6425. r_1403_3_complex_formation
   KLMA_10102_folding [vacuolar membrane] => r 1403 3 complex [cytoplasm]

6426. r_1403_4_complex_formation
   KLMA_70424_folding [vacuolar membrane] => r 1403 4 complex [cytoplasm]

6427. r_1403_5_complex_formation
   KLMA_80233_folding [vacuolar membrane] => r 1403 5 complex [cytoplasm]

6428. r_1478_13_fwd_complex_formation
   KLMA 30672 folding [vacuole] => r 1478 13 fwd complex [cytoplasm]

6429. r_1478_13_rvs_complex_formation
   KLMA 30672 folding [vacuole] => r 1478 13 rvs complex [cytoplasm]

6430. r_1510_1_fwd_complex_formation
   KLMA_20691_folding [endoplasmic reticulum] => r 1510 1 fwd complex [cytoplasm]

6431. r_1510_1_rvs_complex_formation
   KLMA_20691_folding [endoplasmic reticulum] => r 1510 1 rvs complex [cytoplasm]

6432. r_1510_6_fwd_complex_formation
   KLMA 10712 folding [mitochondrion] => r 1510 6 fwd complex [cytoplasm]

6433. r_1510_6_rvs_complex_formation
   KLMA 10712 folding [mitochondrion] => r 1510 6 rvs complex [cytoplasm]

6434. r_1510_7_fwd_complex_formation
   KLMA 50274 folding [mitochondrion] => r 1510 7 fwd complex [cytoplasm]

6435. r_1510_7_rvs_complex_formation
   KLMA 50274 folding [mitochondrion] => r 1510 7 rvs complex [cytoplasm]

6436. r_1511_1_fwd_complex_formation
   KLMA_20691_folding [endoplasmic reticulum] => r 1511 1 fwd complex [cytoplasm]

6437. r_1511_1_rvs_complex_formation
   KLMA_20691_folding [endoplasmic reticulum] => r 1511 1 rvs complex [cytoplasm]

6438. r_1511_7_fwd_complex_formation
   KLMA 10712 folding [mitochondrion] => r 1511 7 fwd complex [cytoplasm]

6439. r_1511_7_rvs_complex_formation
   KLMA 10712 folding [mitochondrion] => r 1511 7 rvs complex [cytoplasm]

6440. r_1511_8_fwd_complex_formation
   KLMA 50274 folding [mitochondrion] => r 1511 8 fwd complex [cytoplasm]

6441. r_1511_8_rvs_complex_formation
   KLMA 50274 folding [mitochondrion] => r 1511 8 rvs complex [cytoplasm]

6442. r_1512_1_fwd_complex_formation
   KLMA_20691_folding [endoplasmic reticulum] => r 1512 1 fwd complex [cytoplasm]

6443. r_1512_1_rvs_complex_formation
   KLMA_20691_folding [endoplasmic reticulum] => r 1512 1 rvs complex [cytoplasm]

6444. r_1512_7_fwd_complex_formation
   KLMA 10712 folding [mitochondrion] => r 1512 7 fwd complex [cytoplasm]

6445. r_1512_7_rvs_complex_formation
   KLMA 10712 folding [mitochondrion] => r 1512 7 rvs complex [cytoplasm]

6446. r_1512_8_fwd_complex_formation
   KLMA 50274 folding [mitochondrion] => r 1512 8 fwd complex [cytoplasm]

6447. r_1512_8_rvs_complex_formation
   KLMA 50274 folding [mitochondrion] => r 1512 8 rvs complex [cytoplasm]

6448. r_1517_1_fwd_complex_formation
   KLMA_20691_folding [endoplasmic reticulum] => r 1517 1 fwd complex [cytoplasm]

6449. r_1517_1_rvs_complex_formation
   KLMA_20691_folding [endoplasmic reticulum] => r 1517 1 rvs complex [cytoplasm]

6450. r_1517_7_fwd_complex_formation
   KLMA 10712 folding [mitochondrion] => r 1517 7 fwd complex [cytoplasm]

6451. r_1517_7_rvs_complex_formation
   KLMA 10712 folding [mitochondrion] => r 1517 7 rvs complex [cytoplasm]

6452. r_1517_8_fwd_complex_formation
   KLMA 50274 folding [mitochondrion] => r 1517 8 fwd complex [cytoplasm]

6453. r_1517_8_rvs_complex_formation
   KLMA 50274 folding [mitochondrion] => r 1517 8 rvs complex [cytoplasm]

6454. r_1518_1_fwd_complex_formation
   KLMA_20691_folding [endoplasmic reticulum] => r 1518 1 fwd complex [cytoplasm]

6455. r_1518_1_rvs_complex_formation
   KLMA_20691_folding [endoplasmic reticulum] => r 1518 1 rvs complex [cytoplasm]

6456. r_1518_7_fwd_complex_formation
   KLMA 10712 folding [mitochondrion] => r 1518 7 fwd complex [cytoplasm]

6457. r_1518_7_rvs_complex_formation
   KLMA 10712 folding [mitochondrion] => r 1518 7 rvs complex [cytoplasm]

6458. r_1518_8_fwd_complex_formation
   KLMA 50274 folding [mitochondrion] => r 1518 8 fwd complex [cytoplasm]

6459. r_1518_8_rvs_complex_formation
   KLMA 50274 folding [mitochondrion] => r 1518 8 rvs complex [cytoplasm]

6460. r_1519_1_fwd_complex_formation
   KLMA_20691_folding [endoplasmic reticulum] => r 1519 1 fwd complex [cytoplasm]

6461. r_1519_1_rvs_complex_formation
   KLMA_20691_folding [endoplasmic reticulum] => r 1519 1 rvs complex [cytoplasm]

6462. r_1519_6_fwd_complex_formation
   KLMA 10712 folding [mitochondrion] => r 1519 6 fwd complex [cytoplasm]

6463. r_1519_6_rvs_complex_formation
   KLMA 10712 folding [mitochondrion] => r 1519 6 rvs complex [cytoplasm]

6464. r_1519_7_fwd_complex_formation
   KLMA 50274 folding [mitochondrion] => r 1519 7 fwd complex [cytoplasm]

6465. r_1519_7_rvs_complex_formation
   KLMA 50274 folding [mitochondrion] => r 1519 7 rvs complex [cytoplasm]

6466. r_1528_1_fwd_complex_formation
   KLMA_20691_folding [endoplasmic reticulum] => r 1528 1 fwd complex [cytoplasm]

6467. r_1528_1_rvs_complex_formation
   KLMA_20691_folding [endoplasmic reticulum] => r 1528 1 rvs complex [cytoplasm]

6468. r_1528_6_fwd_complex_formation
   KLMA 10712 folding [mitochondrion] => r 1528 6 fwd complex [cytoplasm]

6469. r_1528_6_rvs_complex_formation
   KLMA 10712 folding [mitochondrion] => r 1528 6 rvs complex [cytoplasm]

6470. r_1528_7_fwd_complex_formation
   KLMA 50274 folding [mitochondrion] => r 1528 7 fwd complex [cytoplasm]

6471. r_1528_7_rvs_complex_formation
   KLMA 50274 folding [mitochondrion] => r 1528 7 rvs complex [cytoplasm]

6472. r_1544_1_fwd_complex_formation
   KLMA_20691_folding [endoplasmic reticulum] => r 1544 1 fwd complex [cytoplasm]

6473. r_1544_1_rvs_complex_formation
   KLMA_20691_folding [endoplasmic reticulum] => r 1544 1 rvs complex [cytoplasm]

6474. r_1544_6_fwd_complex_formation
   KLMA 10712 folding [mitochondrion] => r 1544 6 fwd complex [cytoplasm]

6475. r_1544_6_rvs_complex_formation
   KLMA 10712 folding [mitochondrion] => r 1544 6 rvs complex [cytoplasm]

6476. r_1544_7_fwd_complex_formation
   KLMA 50274 folding [mitochondrion] => r 1544 7 fwd complex [cytoplasm]

6477. r_1544_7_rvs_complex_formation
   KLMA 50274 folding [mitochondrion] => r 1544 7 rvs complex [cytoplasm]

6478. r_1554_12_fwd_complex_formation
   KLMA 10712 folding [mitochondrion] => r 1554 12 fwd complex [cytoplasm]

6479. r_1554_12_rvs_complex_formation
   KLMA 10712 folding [mitochondrion] => r 1554 12 rvs complex [cytoplasm]

6480. r_1554_13_fwd_complex_formation
   KLMA 50274 folding [mitochondrion] => r 1554 13 fwd complex [cytoplasm]

6481. r_1554_13_rvs_complex_formation
   KLMA 50274 folding [mitochondrion] => r 1554 13 rvs complex [cytoplasm]

6482. r_1554_6_fwd_complex_formation
   KLMA_20691_folding [endoplasmic reticulum] => r 1554 6 fwd complex [cytoplasm]

6483. r_1554_6_rvs_complex_formation
   KLMA_20691_folding [endoplasmic reticulum] => r 1554 6 rvs complex [cytoplasm]

6484. r_1559_3_complex_formation
   KLMA_10102_folding [vacuolar membrane] => r 1559 3 complex [cytoplasm]

6485. r_1559_4_complex_formation
   KLMA_70424_folding [vacuolar membrane] => r 1559 4 complex [cytoplasm]

6486. r_1559_5_complex_formation
   KLMA_80233_folding [vacuolar membrane] => r 1559 5 complex [cytoplasm]

6487. r_1560_3_complex_formation
   KLMA_10102_folding [vacuolar membrane] => r 1560 3 complex [cytoplasm]

6488. r_1560_4_complex_formation
   KLMA_70424_folding [vacuolar membrane] => r 1560 4 complex [cytoplasm]

6489. r_1560_5_complex_formation
   KLMA_80233_folding [vacuolar membrane] => r 1560 5 complex [cytoplasm]

6490. r_1565_1_fwd_complex_formation
   KLMA_20691_folding [endoplasmic reticulum] => r 1565 1 fwd complex [cytoplasm]

6491. r_1565_1_rvs_complex_formation
   KLMA_20691_folding [endoplasmic reticulum] => r 1565 1 rvs complex [cytoplasm]

6492. r_1565_6_fwd_complex_formation
   KLMA 10712 folding [mitochondrion] => r 1565 6 fwd complex [cytoplasm]

6493. r_1565_6_rvs_complex_formation
   KLMA 10712 folding [mitochondrion] => r 1565 6 rvs complex [cytoplasm]

6494. r_1565_7_fwd_complex_formation
   KLMA 50274 folding [mitochondrion] => r 1565 7 fwd complex [cytoplasm]

6495. r_1565_7_rvs_complex_formation
   KLMA 50274 folding [mitochondrion] => r 1565 7 rvs complex [cytoplasm]

6496. r_1566_2_fwd_complex_formation
   KLMA_20691_folding [endoplasmic reticulum] => r 1566 2 fwd complex [cytoplasm]

6497. r_1566_2_rvs_complex_formation
   KLMA_20691_folding [endoplasmic reticulum] => r 1566 2 rvs complex [cytoplasm]

6498. r_1566_7_fwd_complex_formation
   KLMA 10712 folding [mitochondrion] => r 1566 7 fwd complex [cytoplasm]

6499. r_1566_7_rvs_complex_formation
   KLMA 10712 folding [mitochondrion] => r 1566 7 rvs complex [cytoplasm]

6500. r_1566_8_fwd_complex_formation
   KLMA 50274 folding [mitochondrion] => r 1566 8 fwd complex [cytoplasm]

6501. r_1566_8_rvs_complex_formation
   KLMA 50274 folding [mitochondrion] => r 1566 8 rvs complex [cytoplasm]

6502. r_1570_1_fwd_complex_formation
   KLMA_20691_folding [endoplasmic reticulum] => r 1570 1 fwd complex [cytoplasm]

6503. r_1570_1_rvs_complex_formation
   KLMA_20691_folding [endoplasmic reticulum] => r 1570 1 rvs complex [cytoplasm]

6504. r_1570_6_fwd_complex_formation
   KLMA 10712 folding [mitochondrion] => r 1570 6 fwd complex [cytoplasm]

6505. r_1570_6_rvs_complex_formation
   KLMA 10712 folding [mitochondrion] => r 1570 6 rvs complex [cytoplasm]

6506. r_1570_7_fwd_complex_formation
   KLMA 50274 folding [mitochondrion] => r 1570 7 fwd complex [cytoplasm]

6507. r_1570_7_rvs_complex_formation
   KLMA 50274 folding [mitochondrion] => r 1570 7 rvs complex [cytoplasm]

6508. r_1571_1_fwd_complex_formation
   KLMA_20691_folding [endoplasmic reticulum] => r 1571 1 fwd complex [cytoplasm]

6509. r_1571_1_rvs_complex_formation
   KLMA_20691_folding [endoplasmic reticulum] => r 1571 1 rvs complex [cytoplasm]

6510. r_1571_6_fwd_complex_formation
   KLMA 10712 folding [mitochondrion] => r 1571 6 fwd complex [cytoplasm]

6511. r_1571_6_rvs_complex_formation
   KLMA 10712 folding [mitochondrion] => r 1571 6 rvs complex [cytoplasm]

6512. r_1571_7_fwd_complex_formation
   KLMA 50274 folding [mitochondrion] => r 1571 7 fwd complex [cytoplasm]

6513. r_1571_7_rvs_complex_formation
   KLMA 50274 folding [mitochondrion] => r 1571 7 rvs complex [cytoplasm]

6514. r_1573_1_fwd_complex_formation
   KLMA_20691_folding [endoplasmic reticulum] => r 1573 1 fwd complex [cytoplasm]

6515. r_1573_1_rvs_complex_formation
   KLMA_20691_folding [endoplasmic reticulum] => r 1573 1 rvs complex [cytoplasm]

6516. r_1573_5_fwd_complex_formation
   KLMA 10712 folding [mitochondrion] => r 1573 5 fwd complex [cytoplasm]

6517. r_1573_5_rvs_complex_formation
   KLMA 10712 folding [mitochondrion] => r 1573 5 rvs complex [cytoplasm]

6518. r_1573_6_fwd_complex_formation
   KLMA 50274 folding [mitochondrion] => r 1573 6 fwd complex [cytoplasm]

6519. r_1573_6_rvs_complex_formation
   KLMA 50274 folding [mitochondrion] => r 1573 6 rvs complex [cytoplasm]

6520. r_1580_1_fwd_complex_formation
   KLMA_20691_folding [endoplasmic reticulum] => r 1580 1 fwd complex [cytoplasm]

6521. r_1580_1_rvs_complex_formation
   KLMA_20691_folding [endoplasmic reticulum] => r 1580 1 rvs complex [cytoplasm]

6522. r_1580_6_fwd_complex_formation
   KLMA 10712 folding [mitochondrion] => r 1580 6 fwd complex [cytoplasm]

6523. r_1580_6_rvs_complex_formation
   KLMA 10712 folding [mitochondrion] => r 1580 6 rvs complex [cytoplasm]

6524. r_1580_7_fwd_complex_formation
   KLMA 50274 folding [mitochondrion] => r 1580 7 fwd complex [cytoplasm]

6525. r_1580_7_rvs_complex_formation
   KLMA 50274 folding [mitochondrion] => r 1580 7 rvs complex [cytoplasm]

6526. r_1591_3_fwd_complex_formation
   KLMA 30224 folding [nucleus] => r 1591 3 fwd complex [cytoplasm]

6527. r_1591_3_rvs_complex_formation
   KLMA 30224 folding [nucleus] => r 1591 3 rvs complex [cytoplasm]

6528. r_1591_4_fwd_complex_formation
   KLMA 50469 folding [mitochondrion] => r 1591 4 fwd complex [cytoplasm]

6529. r_1591_4_rvs_complex_formation
   KLMA 50469 folding [mitochondrion] => r 1591 4 rvs complex [cytoplasm]

6530. r_1608_1_fwd_complex_formation
   KLMA_20691_folding [endoplasmic reticulum] => r 1608 1 fwd complex [cytoplasm]

6531. r_1608_1_rvs_complex_formation
   KLMA_20691_folding [endoplasmic reticulum] => r 1608 1 rvs complex [cytoplasm]

6532. r_1608_8_fwd_complex_formation
   KLMA 10712 folding [mitochondrion] => r 1608 8 fwd complex [cytoplasm]

6533. r_1608_8_rvs_complex_formation
   KLMA 10712 folding [mitochondrion] => r 1608 8 rvs complex [cytoplasm]

6534. r_1608_9_fwd_complex_formation
   KLMA 50274 folding [mitochondrion] => r 1608 9 fwd complex [cytoplasm]

6535. r_1608_9_rvs_complex_formation
   KLMA 50274 folding [mitochondrion] => r 1608 9 rvs complex [cytoplasm]

6536. r_1610_1_fwd_complex_formation
   KLMA_20691_folding [endoplasmic reticulum] => r 1610 1 fwd complex [cytoplasm]

6537. r_1610_1_rvs_complex_formation
   KLMA_20691_folding [endoplasmic reticulum] => r 1610 1 rvs complex [cytoplasm]

6538. r_1610_6_fwd_complex_formation
   KLMA 10712 folding [mitochondrion] => r 1610 6 fwd complex [cytoplasm]

6539. r_1610_6_rvs_complex_formation
   KLMA 10712 folding [mitochondrion] => r 1610 6 rvs complex [cytoplasm]

6540. r_1610_7_fwd_complex_formation
   KLMA 50274 folding [mitochondrion] => r 1610 7 fwd complex [cytoplasm]

6541. r_1610_7_rvs_complex_formation
   KLMA 50274 folding [mitochondrion] => r 1610 7 rvs complex [cytoplasm]

6542. r_1624_1_fwd_complex_formation
   KLMA_20691_folding [endoplasmic reticulum] => r 1624 1 fwd complex [cytoplasm]

6543. r_1624_1_rvs_complex_formation
   KLMA_20691_folding [endoplasmic reticulum] => r 1624 1 rvs complex [cytoplasm]

6544. r_1624_5_fwd_complex_formation
   KLMA 10712 folding [mitochondrion] => r 1624 5 fwd complex [cytoplasm]

6545. r_1624_5_rvs_complex_formation
   KLMA 10712 folding [mitochondrion] => r 1624 5 rvs complex [cytoplasm]

6546. r_1624_6_fwd_complex_formation
   KLMA 50274 folding [mitochondrion] => r 1624 6 fwd complex [cytoplasm]

6547. r_1624_6_rvs_complex_formation
   KLMA 50274 folding [mitochondrion] => r 1624 6 rvs complex [cytoplasm]

6548. r_1631_11_fwd_complex_formation
   KLMA 10712 folding [mitochondrion] => r 1631 11 fwd complex [cytoplasm]

6549. r_1631_11_rvs_complex_formation
   KLMA 10712 folding [mitochondrion] => r 1631 11 rvs complex [cytoplasm]

6550. r_1631_12_fwd_complex_formation
   KLMA 50274 folding [mitochondrion] => r 1631 12 fwd complex [cytoplasm]

6551. r_1631_12_rvs_complex_formation
   KLMA 50274 folding [mitochondrion] => r 1631 12 rvs complex [cytoplasm]

6552. r_1631_4_fwd_complex_formation
   KLMA_70045_folding [endoplasmic reticulum] => r 1631 4 fwd complex [cytoplasm]

6553. r_1631_4_rvs_complex_formation
   KLMA_70045_folding [endoplasmic reticulum] => r 1631 4 rvs complex [cytoplasm]

6554. r_1631_7_fwd_complex_formation
   KLMA_20691_folding [endoplasmic reticulum] => r 1631 7 fwd complex [cytoplasm]

6555. r_1631_7_rvs_complex_formation
   KLMA_20691_folding [endoplasmic reticulum] => r 1631 7 rvs complex [cytoplasm]

6556. r_1639_1_fwd_complex_formation
   KLMA_20691_folding [endoplasmic reticulum] => r 1639 1 fwd complex [cytoplasm]

6557. r_1639_1_rvs_complex_formation
   KLMA_20691_folding [endoplasmic reticulum] => r 1639 1 rvs complex [cytoplasm]

6558. r_1639_6_fwd_complex_formation
   KLMA 10712 folding [mitochondrion] => r 1639 6 fwd complex [cytoplasm]

6559. r_1639_6_rvs_complex_formation
   KLMA 10712 folding [mitochondrion] => r 1639 6 rvs complex [cytoplasm]

6560. r_1639_7_fwd_complex_formation
   KLMA 50274 folding [mitochondrion] => r 1639 7 fwd complex [cytoplasm]

6561. r_1639_7_rvs_complex_formation
   KLMA 50274 folding [mitochondrion] => r 1639 7 rvs complex [cytoplasm]

6562. r_1646_1_fwd_complex_formation
   KLMA_20691_folding [endoplasmic reticulum] => r 1646 1 fwd complex [cytoplasm]

6563. r_1646_1_rvs_complex_formation
   KLMA_20691_folding [endoplasmic reticulum] => r 1646 1 rvs complex [cytoplasm]

6564. r_1646_6_fwd_complex_formation
   KLMA 10712 folding [mitochondrion] => r 1646 6 fwd complex [cytoplasm]

6565. r_1646_6_rvs_complex_formation
   KLMA 10712 folding [mitochondrion] => r 1646 6 rvs complex [cytoplasm]

6566. r_1646_7_fwd_complex_formation
   KLMA 50274 folding [mitochondrion] => r 1646 7 fwd complex [cytoplasm]

6567. r_1646_7_rvs_complex_formation
   KLMA 50274 folding [mitochondrion] => r 1646 7 rvs complex [cytoplasm]

6568. r_1653_1_fwd_complex_formation
   KLMA_20691_folding [endoplasmic reticulum] => r 1653 1 fwd complex [cytoplasm]

6569. r_1653_1_rvs_complex_formation
   KLMA_20691_folding [endoplasmic reticulum] => r 1653 1 rvs complex [cytoplasm]

6570. r_1653_6_fwd_complex_formation
   KLMA 10712 folding [mitochondrion] => r 1653 6 fwd complex [cytoplasm]

6571. r_1653_6_rvs_complex_formation
   KLMA 10712 folding [mitochondrion] => r 1653 6 rvs complex [cytoplasm]

6572. r_1653_7_fwd_complex_formation
   KLMA 50274 folding [mitochondrion] => r 1653 7 fwd complex [cytoplasm]

6573. r_1653_7_rvs_complex_formation
   KLMA 50274 folding [mitochondrion] => r 1653 7 rvs complex [cytoplasm]

6574. r_1668_1_fwd_complex_formation
   KLMA_20691_folding [endoplasmic reticulum] => r 1668 1 fwd complex [cytoplasm]

6575. r_1668_1_rvs_complex_formation
   KLMA_20691_folding [endoplasmic reticulum] => r 1668 1 rvs complex [cytoplasm]

6576. r_1668_7_fwd_complex_formation
   KLMA 10712 folding [mitochondrion] => r 1668 7 fwd complex [cytoplasm]

6577. r_1668_7_rvs_complex_formation
   KLMA 10712 folding [mitochondrion] => r 1668 7 rvs complex [cytoplasm]

6578. r_1668_8_fwd_complex_formation
   KLMA 50274 folding [mitochondrion] => r 1668 8 fwd complex [cytoplasm]

6579. r_1668_8_rvs_complex_formation
   KLMA 50274 folding [mitochondrion] => r 1668 8 rvs complex [cytoplasm]

6580. r_1673_1_fwd_complex_formation
   KLMA_20691_folding [endoplasmic reticulum] => r 1673 1 fwd complex [cytoplasm]

6581. r_1673_1_rvs_complex_formation
   KLMA_20691_folding [endoplasmic reticulum] => r 1673 1 rvs complex [cytoplasm]

6582. r_1673_5_fwd_complex_formation
   KLMA 10712 folding [mitochondrion] => r 1673 5 fwd complex [cytoplasm]

6583. r_1673_5_rvs_complex_formation
   KLMA 10712 folding [mitochondrion] => r 1673 5 rvs complex [cytoplasm]

6584. r_1673_6_fwd_complex_formation
   KLMA 50274 folding [mitochondrion] => r 1673 6 fwd complex [cytoplasm]

6585. r_1673_6_rvs_complex_formation
   KLMA 50274 folding [mitochondrion] => r 1673 6 rvs complex [cytoplasm]

6586. r_1678_1_fwd_complex_formation
   KLMA_20691_folding [endoplasmic reticulum] => r 1678 1 fwd complex [cytoplasm]

6587. r_1678_1_rvs_complex_formation
   KLMA_20691_folding [endoplasmic reticulum] => r 1678 1 rvs complex [cytoplasm]

6588. r_1678_6_fwd_complex_formation
   KLMA 10712 folding [mitochondrion] => r 1678 6 fwd complex [cytoplasm]

6589. r_1678_6_rvs_complex_formation
   KLMA 10712 folding [mitochondrion] => r 1678 6 rvs complex [cytoplasm]

6590. r_1678_7_fwd_complex_formation
   KLMA 50274 folding [mitochondrion] => r 1678 7 fwd complex [cytoplasm]

6591. r_1678_7_rvs_complex_formation
   KLMA 50274 folding [mitochondrion] => r 1678 7 rvs complex [cytoplasm]

6592. r_1687_1_fwd_complex_formation
   KLMA_20691_folding [endoplasmic reticulum] => r 1687 1 fwd complex [cytoplasm]

6593. r_1687_1_rvs_complex_formation
   KLMA_20691_folding [endoplasmic reticulum] => r 1687 1 rvs complex [cytoplasm]

6594. r_1687_6_fwd_complex_formation
   KLMA 10712 folding [mitochondrion] => r 1687 6 fwd complex [cytoplasm]

6595. r_1687_6_rvs_complex_formation
   KLMA 10712 folding [mitochondrion] => r 1687 6 rvs complex [cytoplasm]

6596. r_1687_7_fwd_complex_formation
   KLMA 50274 folding [mitochondrion] => r 1687 7 fwd complex [cytoplasm]

6597. r_1687_7_rvs_complex_formation
   KLMA 50274 folding [mitochondrion] => r 1687 7 rvs complex [cytoplasm]

6598. r_1695_1_fwd_complex_formation
   KLMA_20691_folding [endoplasmic reticulum] => r 1695 1 fwd complex [cytoplasm]

6599. r_1695_1_rvs_complex_formation
   KLMA_20691_folding [endoplasmic reticulum] => r 1695 1 rvs complex [cytoplasm]

6600. r_1695_5_fwd_complex_formation
   KLMA 10712 folding [mitochondrion] => r 1695 5 fwd complex [cytoplasm]

6601. r_1695_5_rvs_complex_formation
   KLMA 10712 folding [mitochondrion] => r 1695 5 rvs complex [cytoplasm]

6602. r_1695_6_fwd_complex_formation
   KLMA 50274 folding [mitochondrion] => r 1695 6 fwd complex [cytoplasm]

6603. r_1695_6_rvs_complex_formation
   KLMA 50274 folding [mitochondrion] => r 1695 6 rvs complex [cytoplasm]

6604. r_1700_1_fwd_complex_formation
   KLMA_20691_folding [endoplasmic reticulum] => r 1700 1 fwd complex [cytoplasm]

6605. r_1700_1_rvs_complex_formation
   KLMA_20691_folding [endoplasmic reticulum] => r 1700 1 rvs complex [cytoplasm]

6606. r_1700_7_fwd_complex_formation
   KLMA 10712 folding [mitochondrion] => r 1700 7 fwd complex [cytoplasm]

6607. r_1700_7_rvs_complex_formation
   KLMA 10712 folding [mitochondrion] => r 1700 7 rvs complex [cytoplasm]

6608. r_1700_8_fwd_complex_formation
   KLMA 50274 folding [mitochondrion] => r 1700 8 fwd complex [cytoplasm]

6609. r_1700_8_rvs_complex_formation
   KLMA 50274 folding [mitochondrion] => r 1700 8 rvs complex [cytoplasm]

6610. r_1702_1_fwd_complex_formation
   KLMA_20691_folding [endoplasmic reticulum] => r 1702 1 fwd complex [cytoplasm]

6611. r_1702_1_rvs_complex_formation
   KLMA_20691_folding [endoplasmic reticulum] => r 1702 1 rvs complex [cytoplasm]

6612. r_1702_6_fwd_complex_formation
   KLMA 10712 folding [mitochondrion] => r 1702 6 fwd complex [cytoplasm]

6613. r_1702_6_rvs_complex_formation
   KLMA 10712 folding [mitochondrion] => r 1702 6 rvs complex [cytoplasm]

6614. r_1702_7_fwd_complex_formation
   KLMA 50274 folding [mitochondrion] => r 1702 7 fwd complex [cytoplasm]

6615. r_1702_7_rvs_complex_formation
   KLMA 50274 folding [mitochondrion] => r 1702 7 rvs complex [cytoplasm]

6616. r_1705_2_fwd_complex_formation
   KLMA 30672 folding [vacuole] => r 1705 2 fwd complex [cytoplasm]

6617. r_1705_2_rvs_complex_formation
   KLMA 30672 folding [vacuole] => r 1705 2 rvs complex [cytoplasm]

6618. r_1706_1_fwd_complex_formation
   KLMA_20691_folding [endoplasmic reticulum] => r 1706 1 fwd complex [cytoplasm]

6619. r_1706_1_rvs_complex_formation
   KLMA_20691_folding [endoplasmic reticulum] => r 1706 1 rvs complex [cytoplasm]

6620. r_1706_5_fwd_complex_formation
   KLMA 10712 folding [mitochondrion] => r 1706 5 fwd complex [cytoplasm]

6621. r_1706_5_rvs_complex_formation
   KLMA 10712 folding [mitochondrion] => r 1706 5 rvs complex [cytoplasm]

6622. r_1706_6_fwd_complex_formation
   KLMA 50274 folding [mitochondrion] => r 1706 6 fwd complex [cytoplasm]

6623. r_1706_6_rvs_complex_formation
   KLMA 50274 folding [mitochondrion] => r 1706 6 rvs complex [cytoplasm]

6624. r_1708_1_fwd_complex_formation
   KLMA_20691_folding [endoplasmic reticulum] => r 1708 1 fwd complex [cytoplasm]

6625. r_1708_1_rvs_complex_formation
   KLMA_20691_folding [endoplasmic reticulum] => r 1708 1 rvs complex [cytoplasm]

6626. r_1708_2_fwd_complex_formation
   KLMA_20368_folding [endoplasmic reticulum] => r 1708 2 fwd complex [cytoplasm]

6627. r_1708_2_rvs_complex_formation
   KLMA_20368_folding [endoplasmic reticulum] => r 1708 2 rvs complex [cytoplasm]

6628. r_1708_4_fwd_complex_formation
   KLMA_10598_folding [endoplasmic reticulum] => r 1708 4 fwd complex [cytoplasm]

6629. r_1708_4_rvs_complex_formation
   KLMA_10598_folding [endoplasmic reticulum] => r 1708 4 rvs complex [cytoplasm]

6630. r_1708_8_fwd_complex_formation
   KLMA 10712 folding [mitochondrion] => r 1708 8 fwd complex [cytoplasm]

6631. r_1708_8_rvs_complex_formation
   KLMA 10712 folding [mitochondrion] => r 1708 8 rvs complex [cytoplasm]

6632. r_1708_9_fwd_complex_formation
   KLMA 50274 folding [mitochondrion] => r 1708 9 fwd complex [cytoplasm]

6633. r_1708_9_rvs_complex_formation
   KLMA 50274 folding [mitochondrion] => r 1708 9 rvs complex [cytoplasm]

6634. r_1719_1_fwd_complex_formation
   KLMA_20691_folding [endoplasmic reticulum] => r 1719 1 fwd complex [cytoplasm]

6635. r_1719_1_rvs_complex_formation
   KLMA_20691_folding [endoplasmic reticulum] => r 1719 1 rvs complex [cytoplasm]

6636. r_1719_6_fwd_complex_formation
   KLMA 10712 folding [mitochondrion] => r 1719 6 fwd complex [cytoplasm]

6637. r_1719_6_rvs_complex_formation
   KLMA 10712 folding [mitochondrion] => r 1719 6 rvs complex [cytoplasm]

6638. r_1719_7_fwd_complex_formation
   KLMA 50274 folding [mitochondrion] => r 1719 7 fwd complex [cytoplasm]

6639. r_1719_7_rvs_complex_formation
   KLMA 50274 folding [mitochondrion] => r 1719 7 rvs complex [cytoplasm]

6640. KLMA_10005 Signal peptidase
   H2O [cytoplasm] + KLMA 10005 translocate 3 [cytoplasm] => KLMA_10005 [endoplasmic reticulum] + KLMA_10005_sp [endoplasmic reticulum]

6641. KLMA_10005_export sp to cytosol
   KLMA_10005_sp [endoplasmic reticulum] => KLMA 10005 sp [cytoplasm]

6642. KLMA_10005_GPI_G6_M9_Survaliancecplx formation of misfoled protein_Yos9p_Hrd1p_Hrd3p
   8 Ubiquitin for Transfer [cytoplasm] + KLMA_10005_GPI_G6_M9_misf_G5 [endoplasmic reticulum] => 8 Ubiquitin [cytoplasm] + KLMA 10005 GPI G6 M9 misf G6 [cytoplasm]

6643. KLMA 10005 GPI G6 M9 ERAD sec Dsk2p Rad23p Png1p Uba1p complex
   KLMA 10005 GPI G6 M9 misf G6 [cytoplasm] => 4 N-acetyl-alpha-D-glucosamine 1-phosphate [cytoplasm] + 14 D-mannose [endoplasmic reticulum] + KLMA 10005 misfolding [cytoplasm]

6644. KLMA 10005 GPI G6 M8 GNG G4 mature LDSV Arf1p Sec3p Sec5p Sec6p Sec8p Sec10p Sec15p Exo70p Exo84p Sec4p Chc1p Clc1p
   H2O [cytoplasm] + GTP [cytoplasm] + KLMA 10005 GPI G6 M8 GNG G4 mature[Golgi] [Golgi] => H+ [cytoplasm] + phosphate [cytoplasm] + GDP [cytoplasm] + KLMA_10005_folding [cell envelope]

6645. r_1318_9_complex_formation
   KLMA_10005_folding [cell envelope] => r 1318 9 complex [cytoplasm]

6646. r_1319_9_fwd_complex_formation
   KLMA_10005_folding [cell envelope] => r 1319 9 fwd complex [cytoplasm]

6647. r_1319_9_rvs_complex_formation
   KLMA_10005_folding [cell envelope] => r 1319 9 rvs complex [cytoplasm]

6648. r_1327_9_complex_formation
   KLMA_10005_folding [cell envelope] => r 1327 9 complex [cytoplasm]

6649. r_1330_9_complex_formation
   KLMA_10005_folding [cell envelope] => r 1330 9 complex [cytoplasm]

6650. r_1332_4_complex_formation
   KLMA_10005_folding [cell envelope] => r 1332 4 complex [cytoplasm]

6651. r_1342_9_complex_formation
   KLMA_10005_folding [cell envelope] => r 1342 9 complex [cytoplasm]

6652. r_1345_4_complex_formation
   KLMA_10005_folding [cell envelope] => r 1345 4 complex [cytoplasm]

6653. r_1354_9_complex_formation
   KLMA_10005_folding [cell envelope] => r 1354 9 complex [cytoplasm]

6654. r_1356_7_complex_formation
   KLMA_10005_folding [cell envelope] => r 1356 7 complex [cytoplasm]

6655. r_1357_10_complex_formation
   KLMA_10005_folding [cell envelope] => r 1357 10 complex [cytoplasm]

6656. r_1361_9_complex_formation
   KLMA_10005_folding [cell envelope] => r 1361 9 complex [cytoplasm]

6657. r_1363_10_complex_formation
   KLMA_10005_folding [cell envelope] => r 1363 10 complex [cytoplasm]

6658. r_1364_9_complex_formation
   KLMA_10005_folding [cell envelope] => r 1364 9 complex [cytoplasm]

6659. r_1365_9_complex_formation
   KLMA_10005_folding [cell envelope] => r 1365 9 complex [cytoplasm]

6660. r_1367_10_complex_formation
   KLMA_10005_folding [cell envelope] => r 1367 10 complex [cytoplasm]

6661. r_1368_7_complex_formation
   KLMA_10005_folding [cell envelope] => r 1368 7 complex [cytoplasm]

6662. r_1369_9_complex_formation
   KLMA_10005_folding [cell envelope] => r 1369 9 complex [cytoplasm]

6663. r_1371_9_complex_formation
   KLMA_10005_folding [cell envelope] => r 1371 9 complex [cytoplasm]

6664. r_1373_9_complex_formation
   KLMA_10005_folding [cell envelope] => r 1373 9 complex [cytoplasm]

6665. r_1374_9_complex_formation
   KLMA_10005_folding [cell envelope] => r 1374 9 complex [cytoplasm]

6666. r_1375_9_complex_formation
   KLMA_10005_folding [cell envelope] => r 1375 9 complex [cytoplasm]

6667. r_1376_9_complex_formation
   KLMA_10005_folding [cell envelope] => r 1376 9 complex [cytoplasm]

6668. r_1377_10_complex_formation
   KLMA_10005_folding [cell envelope] => r 1377 10 complex [cytoplasm]

6669. r_1378_10_complex_formation
   KLMA_10005_folding [cell envelope] => r 1378 10 complex [cytoplasm]

6670. r_1379_9_complex_formation
   KLMA_10005_folding [cell envelope] => r 1379 9 complex [cytoplasm]

6671. r_1394_1_fwd_complex_formation
   KLMA_10005_folding [cell envelope] => r 1394 1 fwd complex [cytoplasm]

6672. r_1394_1_rvs_complex_formation
   KLMA_10005_folding [cell envelope] => r 1394 1 rvs complex [cytoplasm]

6673. r_1401_9_complex_formation
   KLMA_10005_folding [cell envelope] => r 1401 9 complex [cytoplasm]

6674. r_1402_9_complex_formation
   KLMA_10005_folding [cell envelope] => r 1402 9 complex [cytoplasm]

6675. r_1403_9_complex_formation
   KLMA_10005_folding [cell envelope] => r 1403 9 complex [cytoplasm]

6676. r_1559_9_complex_formation
   KLMA_10005_folding [cell envelope] => r 1559 9 complex [cytoplasm]

6677. r_1560_9_complex_formation
   KLMA_10005_folding [cell envelope] => r 1560 9 complex [cytoplasm]

6678. KLMA_10008_Post_translation_PSTA_sec_BIP_NEFS_complex
   15 ATP [cytoplasm] + 15 H2O [cytoplasm] + KLMA 10008 translocate 3 [cytoplasm] => 15 H+ [cytoplasm] + 15 ADP [cytoplasm] + 15 phosphate [cytoplasm] + KLMA_10008 [endoplasmic reticulum]

6679. KLMA_10008_Survaliancecplx formation of misfoled protein_Yos9p_Hrd1p_Hrd3p
   8 Ubiquitin for Transfer [cytoplasm] + KLMA_10008_misf_G5 [endoplasmic reticulum] => 8 Ubiquitin [cytoplasm] + KLMA 10008 misf G6 [cytoplasm]

6680. KLMA 10008 mature LDSV Arf1p Sec3p Sec5p Sec6p Sec8p Sec10p Sec15p Exo70p Exo84p Sec4p Chc1p Clc1p
   H2O [cytoplasm] + GTP [cytoplasm] + KLMA 10008 mature[Golgi] [Golgi] => H+ [cytoplasm] + phosphate [cytoplasm] + GDP [cytoplasm] + KLMA_10008_folding [cell envelope]

6681. r_1414_2_fwd_complex_formation
   KLMA_10008_folding [cell envelope] => r 1414 2 fwd complex [cytoplasm]

6682. r_1414_2_rvs_complex_formation
   KLMA_10008_folding [cell envelope] => r 1414 2 rvs complex [cytoplasm]

6683. r_1415_3_fwd_complex_formation
   KLMA_10008_folding [cell envelope] => r 1415 3 fwd complex [cytoplasm]

6684. r_1415_3_rvs_complex_formation
   KLMA_10008_folding [cell envelope] => r 1415 3 rvs complex [cytoplasm]

6685. r_1435_3_fwd_complex_formation
   KLMA_10008_folding [cell envelope] => r 1435 3 fwd complex [cytoplasm]

6686. r_1435_3_rvs_complex_formation
   KLMA_10008_folding [cell envelope] => r 1435 3 rvs complex [cytoplasm]

6687. r_1436_3_fwd_complex_formation
   KLMA_10008_folding [cell envelope] => r 1436 3 fwd complex [cytoplasm]

6688. r_1436_3_rvs_complex_formation
   KLMA_10008_folding [cell envelope] => r 1436 3 rvs complex [cytoplasm]

6689. r_1441_3_fwd_complex_formation
   KLMA_10008_folding [cell envelope] => r 1441 3 fwd complex [cytoplasm]

6690. r_1441_3_rvs_complex_formation
   KLMA_10008_folding [cell envelope] => r 1441 3 rvs complex [cytoplasm]

6691. r_1447_2_fwd_complex_formation
   KLMA_10008_folding [cell envelope] => r 1447 2 fwd complex [cytoplasm]

6692. r_1447_2_rvs_complex_formation
   KLMA_10008_folding [cell envelope] => r 1447 2 rvs complex [cytoplasm]

6693. r_1459_3_fwd_complex_formation
   KLMA_10008_folding [cell envelope] => r 1459 3 fwd complex [cytoplasm]

6694. r_1459_3_rvs_complex_formation
   KLMA_10008_folding [cell envelope] => r 1459 3 rvs complex [cytoplasm]

6695. r_1460_4_fwd_complex_formation
   KLMA_10008_folding [cell envelope] => r 1460 4 fwd complex [cytoplasm]

6696. r_1460_4_rvs_complex_formation
   KLMA_10008_folding [cell envelope] => r 1460 4 rvs complex [cytoplasm]

6697. r_1471_3_fwd_complex_formation
   KLMA_10008_folding [cell envelope] => r 1471 3 fwd complex [cytoplasm]

6698. r_1471_3_rvs_complex_formation
   KLMA_10008_folding [cell envelope] => r 1471 3 rvs complex [cytoplasm]

6699. r_1472_3_fwd_complex_formation
   KLMA_10008_folding [cell envelope] => r 1472 3 fwd complex [cytoplasm]

6700. r_1472_3_rvs_complex_formation
   KLMA_10008_folding [cell envelope] => r 1472 3 rvs complex [cytoplasm]

6701. r_1479_3_fwd_complex_formation
   KLMA_10008_folding [cell envelope] => r 1479 3 fwd complex [cytoplasm]

6702. r_1479_3_rvs_complex_formation
   KLMA_10008_folding [cell envelope] => r 1479 3 rvs complex [cytoplasm]

6703. r_1489_3_complex_formation
   KLMA_10008_folding [cell envelope] => r 1489 3 complex [cytoplasm]

6704. r_1490_4_fwd_complex_formation
   KLMA_10008_folding [cell envelope] => r 1490 4 fwd complex [cytoplasm]

6705. r_1490_4_rvs_complex_formation
   KLMA_10008_folding [cell envelope] => r 1490 4 rvs complex [cytoplasm]

6706. r_1492_2_fwd_complex_formation
   KLMA_10008_folding [cell envelope] => r 1492 2 fwd complex [cytoplasm]

6707. r_1492_2_rvs_complex_formation
   KLMA_10008_folding [cell envelope] => r 1492 2 rvs complex [cytoplasm]

6708. r_1493_3_fwd_complex_formation
   KLMA_10008_folding [cell envelope] => r 1493 3 fwd complex [cytoplasm]

6709. r_1493_3_rvs_complex_formation
   KLMA_10008_folding [cell envelope] => r 1493 3 rvs complex [cytoplasm]

6710. r_1494_3_fwd_complex_formation
   KLMA_10008_folding [cell envelope] => r 1494 3 fwd complex [cytoplasm]

6711. r_1494_3_rvs_complex_formation
   KLMA_10008_folding [cell envelope] => r 1494 3 rvs complex [cytoplasm]

6712. r_1584_2_fwd_complex_formation
   KLMA_10008_folding [cell envelope] => r 1584 2 fwd complex [cytoplasm]

6713. r_1584_2_rvs_complex_formation
   KLMA_10008_folding [cell envelope] => r 1584 2 rvs complex [cytoplasm]

6714. r_1643_2_fwd_complex_formation
   KLMA_10008_folding [cell envelope] => r 1643 2 fwd complex [cytoplasm]

6715. r_1643_2_rvs_complex_formation
   KLMA_10008_folding [cell envelope] => r 1643 2 rvs complex [cytoplasm]

6716. r_1644_2_fwd_complex_formation
   KLMA_10008_folding [cell envelope] => r 1644 2 fwd complex [cytoplasm]

6717. r_1644_2_rvs_complex_formation
   KLMA_10008_folding [cell envelope] => r 1644 2 rvs complex [cytoplasm]

6718. r_1658_2_fwd_complex_formation
   KLMA_10008_folding [cell envelope] => r 1658 2 fwd complex [cytoplasm]

6719. r_1658_2_rvs_complex_formation
   KLMA_10008_folding [cell envelope] => r 1658 2 rvs complex [cytoplasm]

6720. r_1661_2_fwd_complex_formation
   KLMA_10008_folding [cell envelope] => r 1661 2 fwd complex [cytoplasm]

6721. r_1661_2_rvs_complex_formation
   KLMA_10008_folding [cell envelope] => r 1661 2 rvs complex [cytoplasm]

6722. r_1666_2_fwd_complex_formation
   KLMA_10008_folding [cell envelope] => r 1666 2 fwd complex [cytoplasm]

6723. r_1666_2_rvs_complex_formation
   KLMA_10008_folding [cell envelope] => r 1666 2 rvs complex [cytoplasm]

6724. KLMA_10009 Signal peptidase
   H2O [cytoplasm] + KLMA 10009 translocate 3 [cytoplasm] => KLMA_10009 [endoplasmic reticulum] + KLMA_10009_sp [endoplasmic reticulum]

6725. KLMA_10009_export sp to cytosol
   KLMA_10009_sp [endoplasmic reticulum] => KLMA 10009 sp [cytoplasm]

6726. KLMA_10009_M9_Survaliancecplx formation of misfoled protein_Yos9p_Hrd1p_Hrd3p
   8 Ubiquitin for Transfer [cytoplasm] + KLMA_10009_M9_misf_G5 [endoplasmic reticulum] => 8 Ubiquitin [cytoplasm] + KLMA 10009 M9 misf G6 [cytoplasm]

6727. KLMA 10009 M9 ERAD sec Dsk2p Rad23p Png1p Uba1p complex
   KLMA 10009 M9 misf G6 [cytoplasm] => 2 N-acetyl-alpha-D-glucosamine 1-phosphate [cytoplasm] + 7 D-mannose [endoplasmic reticulum] + KLMA 10009 misfolding [cytoplasm]

6728. KLMA 10009 M8 GNG G4 mature LDSV Arf1p Sec3p Sec5p Sec6p Sec8p Sec10p Sec15p Exo70p Exo84p Sec4p Chc1p Clc1p
   H2O [cytoplasm] + GTP [cytoplasm] + KLMA 10009 M8 GNG G4 mature[Golgi] [Golgi] => H+ [cytoplasm] + phosphate [cytoplasm] + GDP [cytoplasm] + KLMA_10009_folding [cell envelope]

6729. r_1415_9_fwd_complex_formation
   KLMA_10009_folding [cell envelope] => r 1415 9 fwd complex [cytoplasm]

6730. r_1415_9_rvs_complex_formation
   KLMA_10009_folding [cell envelope] => r 1415 9 rvs complex [cytoplasm]

6731. r_1425_6_fwd_complex_formation
   KLMA_10009_folding [cell envelope] => r 1425 6 fwd complex [cytoplasm]

6732. r_1425_6_rvs_complex_formation
   KLMA_10009_folding [cell envelope] => r 1425 6 rvs complex [cytoplasm]

6733. r_1435_9_fwd_complex_formation
   KLMA_10009_folding [cell envelope] => r 1435 9 fwd complex [cytoplasm]

6734. r_1435_9_rvs_complex_formation
   KLMA_10009_folding [cell envelope] => r 1435 9 rvs complex [cytoplasm]

6735. r_1436_9_fwd_complex_formation
   KLMA_10009_folding [cell envelope] => r 1436 9 fwd complex [cytoplasm]

6736. r_1436_9_rvs_complex_formation
   KLMA_10009_folding [cell envelope] => r 1436 9 rvs complex [cytoplasm]

6737. r_1441_9_fwd_complex_formation
   KLMA_10009_folding [cell envelope] => r 1441 9 fwd complex [cytoplasm]

6738. r_1441_9_rvs_complex_formation
   KLMA_10009_folding [cell envelope] => r 1441 9 rvs complex [cytoplasm]

6739. r_1452_6_fwd_complex_formation
   KLMA_10009_folding [cell envelope] => r 1452 6 fwd complex [cytoplasm]

6740. r_1452_6_rvs_complex_formation
   KLMA_10009_folding [cell envelope] => r 1452 6 rvs complex [cytoplasm]

6741. r_1453_9_fwd_complex_formation
   KLMA_10009_folding [cell envelope] => r 1453 9 fwd complex [cytoplasm]

Subsystem: Transport